# Metabolic pathways - Deinococcus maricopensis (part 1 of 7)
KEGG pathway dmr01100
Organism: Deinococcus maricopensis (Prokaryotes > Bacteria > Deinococcota > Deinococcus)
Derived from the reference map by orthology, which does not show that the pathway is active here.
Class: Pathway map

## Fatty acid biosynthesis, elongation (module M00083, complete in this genome)
1) Acetyl-[acyl-carrier protein] + Malonyl-[acyl-carrier protein] <=> Acetoacetyl-[acp]. Acetyl-[acyl-carrier protein] + Malonyl-[acyl-carrier protein] <=> Acetoacetyl-[acp] + CO2 + Acyl-carrier protein (R04355, EC 2.3.1.179). Catalysed by 3-oxoacyl-[acyl-carrier-protein] synthase II: Deima_3211.
2) Acetoacetyl-[acp] <=> (3R)-3-Hydroxybutanoyl-[acyl-carrier protein]. (3R)-3-Hydroxybutanoyl-[acyl-carrier protein] + NADP+ <=> Acetoacetyl-[acp] + NADPH + H+ (R04533, EC 1.1.1.100). Catalysed by 3-oxoacyl-[acyl-carrier protein] reductase: Deima_2341, Deima_3003, Deima_3213.
3) (3R)-3-Hydroxybutanoyl-[acyl-carrier protein] <=> But-2-enoyl-[acyl-carrier protein]. (3R)-3-Hydroxybutanoyl-[acyl-carrier protein] <=> But-2-enoyl-[acyl-carrier protein] + H2O (R04428, EC 4.2.1.59). Catalysed by 3-hydroxyacyl-[acyl-carrier-protein] dehydratase: Deima_2882.
4) But-2-enoyl-[acyl-carrier protein] <=> Butyryl-[acp]. Butyryl-[acp] + NAD+ <=> But-2-enoyl-[acyl-carrier protein] + NADH + H+ (R04429, EC 1.3.1.9). Catalysed by enoyl-[acyl-carrier protein] reductase I: Deima_0025. Alternatively: Butyryl-[acp] + NADP+ <=> But-2-enoyl-[acyl-carrier protein] + NADPH + H+ (R04430, EC 1.3.1.10). Catalysed by enoyl-[acyl-carrier protein] reductase I: Deima_0025.
5) Butyryl-[acp] + Malonyl-[acyl-carrier protein] <=> 3-Oxohexanoyl-[acp]. Butyryl-[acp] + Malonyl-[acyl-carrier protein] <=> 3-Oxohexanoyl-[acp] + CO2 + Acyl-carrier protein (R04952, EC 2.3.1.179). Catalysed by 3-oxoacyl-[acyl-carrier-protein] synthase II: Deima_3211.
6) 3-Oxohexanoyl-[acp] <=> (3R)-3-Hydroxyhexanoyl-[acyl-carrier protein]. (3R)-3-Hydroxyhexanoyl-[acyl-carrier protein] + NADP+ <=> 3-Oxohexanoyl-[acp] + NADPH + H+ (R04953, EC 1.1.1.100). Catalysed by 3-oxoacyl-[acyl-carrier protein] reductase: Deima_2341, Deima_3003, Deima_3213.
7) (3R)-3-Hydroxyhexanoyl-[acyl-carrier protein] <=> trans-Hex-2-enoyl-[acp]. (3R)-3-Hydroxyhexanoyl-[acyl-carrier protein] <=> trans-Hex-2-enoyl-[acp] + H2O (R04954, EC 4.2.1.59). Catalysed by 3-hydroxyacyl-[acyl-carrier-protein] dehydratase: Deima_2882.
8) trans-Hex-2-enoyl-[acp] <=> Hexanoyl-[acp]. Hexanoyl-[acp] + NAD+ <=> trans-Hex-2-enoyl-[acp] + NADH + H+ (R04955, EC 1.3.1.9). Catalysed by enoyl-[acyl-carrier protein] reductase I: Deima_0025. Alternatively: Hexanoyl-[acp] + NADP+ <=> trans-Hex-2-enoyl-[acp] + NADPH + H+ (R04956, EC 1.3.1.10). Catalysed by enoyl-[acyl-carrier protein] reductase I: Deima_0025.
9) Hexanoyl-[acp] + Malonyl-[acyl-carrier protein] <=> 3-Oxooctanoyl-[acp]. Hexanoyl-[acp] + Malonyl-[acyl-carrier protein] <=> 3-Oxooctanoyl-[acp] + CO2 + Acyl-carrier protein (R04957, EC 2.3.1.179). Catalysed by 3-oxoacyl-[acyl-carrier-protein] synthase II: Deima_3211.
10) 3-Oxooctanoyl-[acp] <=> (3R)-3-Hydroxyoctanoyl-[acyl-carrier protein]. (3R)-3-Hydroxyoctanoyl-[acyl-carrier protein] + NADP+ <=> 3-Oxooctanoyl-[acp] + NADPH + H+ (R04536, EC 1.1.1.100). Catalysed by 3-oxoacyl-[acyl-carrier protein] reductase: Deima_2341, Deima_3003, Deima_3213.
11) (3R)-3-Hydroxyoctanoyl-[acyl-carrier protein] <=> trans-Oct-2-enoyl-[acp]. (3R)-3-Hydroxyoctanoyl-[acyl-carrier protein] <=> trans-Oct-2-enoyl-[acp] + H2O (R04537, EC 4.2.1.59). Catalysed by 3-hydroxyacyl-[acyl-carrier-protein] dehydratase: Deima_2882.
12) trans-Oct-2-enoyl-[acp] <=> Octanoyl-[acp]. Octanoyl-[acp] + NAD+ <=> trans-Oct-2-enoyl-[acp] + NADH + H+ (R04958, EC 1.3.1.9). Catalysed by enoyl-[acyl-carrier protein] reductase I: Deima_0025. Alternatively: Octanoyl-[acp] + NADP+ <=> trans-Oct-2-enoyl-[acp] + NADPH + H+ (R04959, EC 1.3.1.10). Catalysed by enoyl-[acyl-carrier protein] reductase I: Deima_0025.
13) Octanoyl-[acp] + Malonyl-[acyl-carrier protein] <=> 3-Oxodecanoyl-[acp]. Octanoyl-[acp] + Malonyl-[acyl-carrier protein] <=> 3-Oxodecanoyl-[acp] + CO2 + Acyl-carrier protein (R04960, EC 2.3.1.179). Catalysed by 3-oxoacyl-[acyl-carrier-protein] synthase II: Deima_3211.
14) 3-Oxodecanoyl-[acp] <=> (3R)-3-Hydroxydecanoyl-[acyl-carrier protein]. (3R)-3-Hydroxydecanoyl-[acyl-carrier protein] + NADP+ <=> 3-Oxodecanoyl-[acp] + NADPH (R04534, EC 1.1.1.100). Catalysed by 3-oxoacyl-[acyl-carrier protein] reductase: Deima_2341, Deima_3003, Deima_3213.
15) (3R)-3-Hydroxydecanoyl-[acyl-carrier protein] <=> trans-Dec-2-enoyl-[acp]. (3R)-3-Hydroxydecanoyl-[acyl-carrier protein] <=> trans-Dec-2-enoyl-[acp] + H2O (R04535, EC 4.2.1.59). Catalysed by 3-hydroxyacyl-[acyl-carrier-protein] dehydratase: Deima_2882.
16) trans-Dec-2-enoyl-[acp] <=> Decanoyl-[acp]. Decanoyl-[acp] + NAD+ <=> trans-Dec-2-enoyl-[acp] + NADH + H+ (R04961, EC 1.3.1.9). Catalysed by enoyl-[acyl-carrier protein] reductase I: Deima_0025. Alternatively: Decanoyl-[acp] + NADP+ <=> trans-Dec-2-enoyl-[acp] + NADPH + H+ (R04962, EC 1.3.1.10). Catalysed by enoyl-[acyl-carrier protein] reductase I: Deima_0025.
17) Decanoyl-[acp] + Malonyl-[acyl-carrier protein] <=> 3-Oxododecanoyl-[acp]. Decanoyl-[acp] + Malonyl-[acyl-carrier protein] <=> 3-Oxododecanoyl-[acp] + CO2 + Acyl-carrier protein (R04963, EC 2.3.1.179). Catalysed by 3-oxoacyl-[acyl-carrier-protein] synthase II: Deima_3211.
18) 3-Oxododecanoyl-[acp] <=> (3R)-3-Hydroxydodecanoyl-[acyl-carrier protein]. (3R)-3-Hydroxydodecanoyl-[acyl-carrier protein] + NADP+ <=> 3-Oxododecanoyl-[acp] + NADPH + H+ (R04964, EC 1.1.1.100). Catalysed by 3-oxoacyl-[acyl-carrier protein] reductase: Deima_2341, Deima_3003, Deima_3213.
19) (3R)-3-Hydroxydodecanoyl-[acyl-carrier protein] <=> trans-Dodec-2-enoyl-[acp]. (3R)-3-Hydroxydodecanoyl-[acyl-carrier protein] <=> trans-Dodec-2-enoyl-[acp] + H2O (R04965, EC 4.2.1.59). Catalysed by 3-hydroxyacyl-[acyl-carrier-protein] dehydratase: Deima_2882.
20) trans-Dodec-2-enoyl-[acp] <=> Dodecanoyl-[acyl-carrier protein]. Dodecanoyl-[acyl-carrier protein] + NAD+ <=> trans-Dodec-2-enoyl-[acp] + NADH + H+ (R04724, EC 1.3.1.9). Catalysed by enoyl-[acyl-carrier protein] reductase I: Deima_0025. Alternatively: Dodecanoyl-[acyl-carrier protein] + NADP+ <=> trans-Dodec-2-enoyl-[acp] + NADPH + H+ (R04725, EC 1.3.1.10). Catalysed by enoyl-[acyl-carrier protein] reductase I: Deima_0025.
21) Dodecanoyl-[acyl-carrier protein] + Malonyl-[acyl-carrier protein] <=> 3-Oxotetradecanoyl-[acp]. Dodecanoyl-[acyl-carrier protein] + Malonyl-[acyl-carrier protein] <=> 3-Oxotetradecanoyl-[acp] + CO2 + Acyl-carrier protein (R04726, EC 2.3.1.179). Catalysed by 3-oxoacyl-[acyl-carrier-protein] synthase II: Deima_3211.
22) 3-Oxotetradecanoyl-[acp] <=> (3R)-3-Hydroxytetradecanoyl-[acyl-carrier protein]. (3R)-3-Hydroxytetradecanoyl-[acyl-carrier protein] + NADP+ <=> 3-Oxotetradecanoyl-[acp] + NADPH + H+ (R04566, EC 1.1.1.100). Catalysed by 3-oxoacyl-[acyl-carrier protein] reductase: Deima_2341, Deima_3003, Deima_3213.
23) (3R)-3-Hydroxytetradecanoyl-[acyl-carrier protein] <=> trans-Tetradec-2-enoyl-[acp]. (3R)-3-Hydroxytetradecanoyl-[acyl-carrier protein] <=> trans-Tetradec-2-enoyl-[acp] + H2O (R04568, EC 4.2.1.59). Catalysed by 3-hydroxyacyl-[acyl-carrier-protein] dehydratase: Deima_2882.
24) trans-Tetradec-2-enoyl-[acp] <=> Tetradecanoyl-[acp]. Tetradecanoyl-[acp] + NAD+ <=> trans-Tetradec-2-enoyl-[acp] + NADH + H+ (R04966, EC 1.3.1.9). Catalysed by enoyl-[acyl-carrier protein] reductase I: Deima_0025. Alternatively: Tetradecanoyl-[acp] + NADP+ <=> trans-Tetradec-2-enoyl-[acp] + NADPH + H+ (R04967, EC 1.3.1.10). Catalysed by enoyl-[acyl-carrier protein] reductase I: Deima_0025.
25) Tetradecanoyl-[acp] + Malonyl-[acyl-carrier protein] <=> 3-Oxohexadecanoyl-[acp]. Tetradecanoyl-[acp] + Malonyl-[acyl-carrier protein] <=> 3-Oxohexadecanoyl-[acp] + CO2 + Acyl-carrier protein (R04968, EC 2.3.1.179). Catalysed by 3-oxoacyl-[acyl-carrier-protein] synthase II: Deima_3211.
26) 3-Oxohexadecanoyl-[acp] <=> (3R)-3-Hydroxypalmitoyl-[acyl-carrier protein]. (3R)-3-Hydroxypalmitoyl-[acyl-carrier protein] + NADP+ <=> 3-Oxohexadecanoyl-[acp] + NADPH + H+ (R04543, EC 1.1.1.100). Catalysed by 3-oxoacyl-[acyl-carrier protein] reductase: Deima_2341, Deima_3003, Deima_3213.
27) (3R)-3-Hydroxypalmitoyl-[acyl-carrier protein] <=> trans-Hexadec-2-enoyl-[acp]. (3R)-3-Hydroxypalmitoyl-[acyl-carrier protein] <=> trans-Hexadec-2-enoyl-[acp] + H2O (R04544, EC 4.2.1.59). Catalysed by 3-hydroxyacyl-[acyl-carrier-protein] dehydratase: Deima_2882.
28) trans-Hexadec-2-enoyl-[acp] <=> Hexadecanoyl-[acp]. Hexadecanoyl-[acp] + NAD+ <=> trans-Hexadec-2-enoyl-[acp] + NADH + H+ (R04969, EC 1.3.1.9). Catalysed by enoyl-[acyl-carrier protein] reductase I: Deima_0025. Alternatively: Hexadecanoyl-[acp] + NADP+ <=> trans-Hexadec-2-enoyl-[acp] + NADPH + H+ (R04970, EC 1.3.1.10). Catalysed by enoyl-[acyl-carrier protein] reductase I: Deima_0025.

## beta-Oxidation (module M00087, complete in this genome)
1) Palmitoyl-CoA <=> trans-Hexadec-2-enoyl-CoA. Palmitoyl-CoA + FAD <=> trans-Hexadec-2-enoyl-CoA + FADH2 (R01279, EC 1.3.8.7). Catalysed by acyl-CoA dehydrogenase: Deima_1219, Deima_2549.
2) trans-Hexadec-2-enoyl-CoA <=> (S)-3-Hydroxyhexadecanoyl-CoA. (S)-3-Hydroxyhexadecanoyl-CoA <=> trans-Hexadec-2-enoyl-CoA + H2O (R04738, EC 4.2.1.17). Catalysed by enoyl-CoA hydratase: Deima_2626.
3) (S)-3-Hydroxyhexadecanoyl-CoA <=> 3-Oxopalmitoyl-CoA. (S)-3-Hydroxyhexadecanoyl-CoA + NAD+ <=> 3-Oxopalmitoyl-CoA + NADH + H+ (R04737, EC 1.1.1.35). Catalysed by 3-hydroxyacyl-CoA dehydrogenase: Deima_0378, Deima_2296.
4) 3-Oxopalmitoyl-CoA <=> Tetradecanoyl-CoA + Acetyl-CoA. Tetradecanoyl-CoA + Acetyl-CoA <=> CoA + 3-Oxopalmitoyl-CoA (R03991, EC 2.3.1.16). Catalysed by acetyl-CoA acyltransferase: Deima_2295.
5) Tetradecanoyl-CoA <=> trans-Tetradec-2-enoyl-CoA. Tetradecanoyl-CoA + FAD <=> trans-Tetradec-2-enoyl-CoA + FADH2 (R03990, EC 1.3.8.7). Catalysed by acyl-CoA dehydrogenase: Deima_1219, Deima_2549.
6) trans-Tetradec-2-enoyl-CoA <=> (S)-3-Hydroxytetradecanoyl-CoA. (S)-3-Hydroxytetradecanoyl-CoA <=> trans-Tetradec-2-enoyl-CoA + H2O (R04740, EC 4.2.1.17). Catalysed by enoyl-CoA hydratase: Deima_2626.
7) (S)-3-Hydroxytetradecanoyl-CoA <=> 3-Oxotetradecanoyl-CoA. (S)-3-Hydroxytetradecanoyl-CoA + NAD+ <=> 3-Oxotetradecanoyl-CoA + NADH (R04739, EC 1.1.1.35). Catalysed by 3-hydroxyacyl-CoA dehydrogenase: Deima_0378, Deima_2296.
8) 3-Oxotetradecanoyl-CoA <=> Lauroyl-CoA + Acetyl-CoA. Lauroyl-CoA + Acetyl-CoA <=> CoA + 3-Oxotetradecanoyl-CoA (R03858, EC 2.3.1.16). Catalysed by acetyl-CoA acyltransferase: Deima_2295.
9) Lauroyl-CoA <=> 2-trans-Dodecenoyl-CoA. Lauroyl-CoA + FAD <=> 2-trans-Dodecenoyl-CoA + FADH2 (R03857, EC 1.3.8.7). Catalysed by acyl-CoA dehydrogenase: Deima_1219, Deima_2549.
10) 2-trans-Dodecenoyl-CoA <=> (S)-3-Hydroxydodecanoyl-CoA. (S)-3-Hydroxydodecanoyl-CoA <=> 2-trans-Dodecenoyl-CoA + H2O (R04170, EC 4.2.1.17). Catalysed by enoyl-CoA hydratase: Deima_2626.
11) (S)-3-Hydroxydodecanoyl-CoA <=> 3-Oxododecanoyl-CoA. (S)-3-Hydroxydodecanoyl-CoA + NAD+ <=> 3-Oxododecanoyl-CoA + NADH + H+ (R04741, EC 1.1.1.35). Catalysed by 3-hydroxyacyl-CoA dehydrogenase: Deima_0378, Deima_2296.
12) 3-Oxododecanoyl-CoA <=> Decanoyl-CoA + Acetyl-CoA. Decanoyl-CoA + Acetyl-CoA <=> CoA + 3-Oxododecanoyl-CoA (R04742, EC 2.3.1.16). Catalysed by acetyl-CoA acyltransferase: Deima_2295.
13) Decanoyl-CoA <=> trans-Dec-2-enoyl-CoA. Decanoyl-CoA + FAD <=> trans-Dec-2-enoyl-CoA + FADH2 (R04754, EC 1.3.8.7). Catalysed by acyl-CoA dehydrogenase: Deima_1219, Deima_2549.
14) trans-Dec-2-enoyl-CoA <=> (S)-Hydroxydecanoyl-CoA. (S)-Hydroxydecanoyl-CoA <=> trans-Dec-2-enoyl-CoA + H2O (R04744, EC 4.2.1.17). Catalysed by enoyl-CoA hydratase: Deima_2626.
15) (S)-Hydroxydecanoyl-CoA <=> 3-Oxodecanoyl-CoA. (S)-Hydroxydecanoyl-CoA + NAD+ <=> 3-Oxodecanoyl-CoA + NADH + H+ (R04743, EC 1.1.1.35). Catalysed by 3-hydroxyacyl-CoA dehydrogenase: Deima_0378, Deima_2296.
16) 3-Oxodecanoyl-CoA <=> Octanoyl-CoA + Acetyl-CoA. Octanoyl-CoA + Acetyl-CoA <=> CoA + 3-Oxodecanoyl-CoA (R03778, EC 2.3.1.16). Catalysed by acetyl-CoA acyltransferase: Deima_2295.
17) Octanoyl-CoA <=> trans-Oct-2-enoyl-CoA. Octanoyl-CoA + FAD <=> trans-Oct-2-enoyl-CoA + FADH2 (R03777, EC 1.3.8.7). Catalysed by acyl-CoA dehydrogenase: Deima_1219, Deima_2549.
18) trans-Oct-2-enoyl-CoA <=> (S)-3-Hydroxyoctanoyl-CoA. (S)-3-Hydroxyoctanoyl-CoA <=> trans-Oct-2-enoyl-CoA + H2O (R04746, EC 4.2.1.17). Catalysed by enoyl-CoA hydratase: Deima_2626.
19) (S)-3-Hydroxyoctanoyl-CoA <=> 3-Oxooctanoyl-CoA. (S)-3-Hydroxyoctanoyl-CoA + NAD+ <=> 3-Oxooctanoyl-CoA + NADH + H+ (R04745, EC 1.1.1.35). Catalysed by 3-hydroxyacyl-CoA dehydrogenase: Deima_0378, Deima_2296.
20) 3-Oxooctanoyl-CoA <=> Hexanoyl-CoA + Acetyl-CoA. Hexanoyl-CoA + Acetyl-CoA <=> CoA + 3-Oxooctanoyl-CoA (R04747, EC 2.3.1.16). Catalysed by acetyl-CoA acyltransferase: Deima_2295.
21) Hexanoyl-CoA <=> trans-Hex-2-enoyl-CoA. Hexanoyl-CoA + FAD <=> trans-Hex-2-enoyl-CoA + FADH2 (R04751, EC 1.3.8.7). Catalysed by acyl-CoA dehydrogenase: Deima_1219, Deima_2549.
22) trans-Hex-2-enoyl-CoA <=> (S)-Hydroxyhexanoyl-CoA. (S)-Hydroxyhexanoyl-CoA <=> trans-Hex-2-enoyl-CoA + H2O (R04749, EC 4.2.1.17). Catalysed by enoyl-CoA hydratase: Deima_2626.
23) (S)-Hydroxyhexanoyl-CoA <=> 3-Oxohexanoyl-CoA. (S)-Hydroxyhexanoyl-CoA + NAD+ <=> 3-Oxohexanoyl-CoA + NADH + H+ (R04748, EC 1.1.1.35). Catalysed by 3-hydroxyacyl-CoA dehydrogenase: Deima_0378, Deima_2296.
24) 3-Oxohexanoyl-CoA <=> Butanoyl-CoA + Acetyl-CoA. Acetyl-CoA + Butanoyl-CoA <=> CoA + 3-Oxohexanoyl-CoA (R01177, EC 2.3.1.16, 2.3.1.9). Catalysed by acetyl-CoA C-acetyltransferase: Deima_0537, Deima_1183, Deima_1449; acetyl-CoA acyltransferase: Deima_2295.
25) Butanoyl-CoA <=> Crotonoyl-CoA. Butanoyl-CoA + FAD <=> FADH2 + Crotonoyl-CoA (R01175, EC 1.3.8.7). Catalysed by acyl-CoA dehydrogenase: Deima_1219, Deima_2549.
26) Crotonoyl-CoA <=> (S)-3-Hydroxybutanoyl-CoA. (S)-3-Hydroxybutanoyl-CoA <=> Crotonoyl-CoA + H2O (R03026, EC 4.2.1.150, 4.2.1.17). Catalysed by enoyl-CoA hydratase: Deima_2626; short-chain-enoyl-CoA hydratase: Deima_1774.
27) (S)-3-Hydroxybutanoyl-CoA <=> Acetoacetyl-CoA. (S)-3-Hydroxybutanoyl-CoA + NAD+ <=> Acetoacetyl-CoA + NADH + H+ (R01975, EC 1.1.1.35). Catalysed by 3-hydroxyacyl-CoA dehydrogenase: Deima_0378, Deima_2296.
28) Acetoacetyl-CoA <=> Acetyl-CoA. 2 Acetyl-CoA <=> CoA + Acetoacetyl-CoA (R00238, EC 2.3.1.16, 2.3.1.9). Catalysed by acetyl-CoA C-acetyltransferase: Deima_0537, Deima_1183, Deima_1449; acetyl-CoA acyltransferase: Deima_2295.

## Pentose phosphate pathway (Pentose phosphate cycle) (module M00004, complete in this genome)
1) beta-D-Glucose 6-phosphate <=> D-Glucono-1,5-lactone 6-phosphate. beta-D-Glucose 6-phosphate + NADP+ <=> D-Glucono-1,5-lactone 6-phosphate + NADPH + H+ (R02736, EC 1.1.1.363, 1.1.1.49). Catalysed by glucose-6-phosphate 1-dehydrogenase: Deima_2379. Alternatively: beta-D-Glucose 6-phosphate + NAD+ <=> D-Glucono-1,5-lactone 6-phosphate + NADH + H+ (R10907, EC 1.1.1.363). Catalysed by glucose-6-phosphate 1-dehydrogenase: Deima_2379.
2) D-Glucono-1,5-lactone 6-phosphate <=> 6-Phospho-D-gluconate. D-Glucono-1,5-lactone 6-phosphate + H2O <=> 6-Phospho-D-gluconate (R02035, EC 3.1.1.31). Catalysed by 6-phosphogluconolactonase: Deima_2381.
3) 6-Phospho-D-gluconate <=> D-Ribulose 5-phosphate. 6-Phospho-D-gluconate + NADP+ <=> D-Ribulose 5-phosphate + CO2 + NADPH + H+ (R01528, EC 1.1.1.44). Catalysed by 6-phosphogluconate dehydrogenase: Deima_2378. Alternatively: 6-Phospho-D-gluconate + NAD+ <=> D-Ribulose 5-phosphate + CO2 + NADH + H+ (R10221, EC 1.1.1.343). Catalysed by 6-phosphogluconate dehydrogenase: Deima_2378.
4) D-Ribulose 5-phosphate <=> D-Xylulose 5-phosphate (R01529, EC 5.1.3.1). Catalysed by ribulose-phosphate 3-epimerase: Deima_2362.
5) From the product of step 3: D-Ribulose 5-phosphate <=> D-Ribose 5-phosphate. D-Ribose 5-phosphate <=> D-Ribulose 5-phosphate (R01056, EC 5.3.1.6). Catalysed by ribose 5-phosphate isomerase A: Deima_2367.
6) D-Ribose 5-phosphate + D-Xylulose 5-phosphate <=> Sedoheptulose 7-phosphate + D-Glyceraldehyde 3-phosphate. Sedoheptulose 7-phosphate + D-Glyceraldehyde 3-phosphate <=> D-Ribose 5-phosphate + D-Xylulose 5-phosphate (R01641, EC 2.2.1.1). Catalysed by transketolase: Deima_0530.
7) Sedoheptulose 7-phosphate + D-Glyceraldehyde 3-phosphate <=> D-Erythrose 4-phosphate + D-Fructose 6-phosphate (R08575, EC 2.2.1.2). Catalysed by transaldolase: Deima_1812.
8) D-Erythrose 4-phosphate + D-Xylulose 5-phosphate <=> D-Fructose 6-phosphate + D-Glyceraldehyde 3-phosphate. D-Fructose 6-phosphate + D-Glyceraldehyde 3-phosphate <=> D-Erythrose 4-phosphate + D-Xylulose 5-phosphate (R01067, EC 2.2.1.1). Catalysed by transketolase: Deima_0530.
9) D-Fructose 6-phosphate <=> alpha-D-Glucose 6-phosphate. alpha-D-Glucose 6-phosphate <=> D-Fructose 6-phosphate (R13199, EC 5.3.1.9). Catalysed by glucose-6-phosphate isomerase: Deima_2445.
10) alpha-D-Glucose 6-phosphate <=> beta-D-Glucose 6-phosphate (R02739, EC 5.3.1.9). Catalysed by glucose-6-phosphate isomerase: Deima_2445.

## Citrate cycle (TCA cycle, Krebs cycle) (module M00009, complete in this genome)
1) Acetyl-CoA + Oxaloacetate <=> Citrate. Citrate + CoA <=> Acetyl-CoA + H2O + Oxaloacetate (R00351, EC 2.3.3.1, 2.3.3.5). Catalysed by citrate synthase: Deima_2308.
2) Citrate <=> Isocitrate. Citrate <=> cis-Aconitate + H2O (R01325, EC 4.2.1.3). Catalysed by aconitate hydratase: Deima_1765. Then: Isocitrate <=> cis-Aconitate + H2O (R01900, EC 4.2.1.3). Catalysed by aconitate hydratase: Deima_1765. Alternatively: Citrate <=> Isocitrate (R01324, EC 4.2.1.3). Catalysed by aconitate hydratase: Deima_1765.
3) Isocitrate <=> 2-Oxoglutarate. Isocitrate + NADP+ <=> Oxalosuccinate + NADPH + H+ (R01899, EC 1.1.1.42). Catalysed by isocitrate dehydrogenase: Deima_1499. Then: Oxalosuccinate <=> 2-Oxoglutarate + CO2 (R00268, EC 1.1.1.42). Catalysed by isocitrate dehydrogenase: Deima_1499. Alternatively: Isocitrate + NADP+ <=> 2-Oxoglutarate + CO2 + NADPH + H+ (R00267, EC 1.1.1.42). Catalysed by isocitrate dehydrogenase: Deima_1499.
4) 2-Oxoglutarate + Enzyme N6-(lipoyl)lysine => [Dihydrolipoyllysine-residue succinyltransferase] S-succinyldihydrolipoyllysine. 2-Oxoglutarate + Thiamin diphosphate <=> 3-Carboxy-1-hydroxypropyl-ThPP + CO2 (R00621, EC 1.2.4.2). Catalysed by 2-oxoglutarate dehydrogenase E1 component: Deima_2789. Then: 3-Carboxy-1-hydroxypropyl-ThPP + Enzyme N6-(lipoyl)lysine <=> [Dihydrolipoyllysine-residue succinyltransferase] S-succinyldihydrolipoyllysine + Thiamin diphosphate (R03316, EC 1.2.4.2). Catalysed by 2-oxoglutarate dehydrogenase E1 component: Deima_2789. Alternatively: 2-Oxoglutarate + Enzyme N6-(lipoyl)lysine <=> [Dihydrolipoyllysine-residue succinyltransferase] S-succinyldihydrolipoyllysine + CO2 (R01700, EC 1.2.4.2). Catalysed by 2-oxoglutarate dehydrogenase E1 component: Deima_2789.
5) [Dihydrolipoyllysine-residue succinyltransferase] S-succinyldihydrolipoyllysine => Succinyl-CoA + Enzyme N6-(dihydrolipoyl)lysine. Succinyl-CoA + Enzyme N6-(dihydrolipoyl)lysine <=> CoA + [Dihydrolipoyllysine-residue succinyltransferase] S-succinyldihydrolipoyllysine (R02570, EC 2.3.1.61). Catalysed by 2-oxoglutarate dehydrogenase E2 component (dihydrolipoamide succinyltransferase): Deima_2790.
6) Enzyme N6-(dihydrolipoyl)lysine <=> Enzyme N6-(lipoyl)lysine. Enzyme N6-(dihydrolipoyl)lysine + NAD+ <=> Enzyme N6-(lipoyl)lysine + NADH + H+ (R07618, EC 1.8.1.4). Catalysed by dihydrolipoyl dehydrogenase: Deima_0504, Deima_2793.
7) Succinyl-CoA <=> Succinate. ATP + Succinate + CoA <=> ADP + Orthophosphate + Succinyl-CoA (R00405, EC 6.2.1.5). Catalysed by succinyl-CoA synthetase alpha subunit: Deima_2000; succinyl-CoA synthetase beta subunit: Deima_1999.
8) Succinate <=> Fumarate. Quinone + Succinate <=> Hydroquinone + Fumarate (R02164, EC 1.3.5.1). Catalysed by succinate dehydrogenase flavoprotein subunit: Deima_1300; succinate dehydrogenase iron-sulfur subunit: Deima_1299; succinate dehydrogenase cytochrome b subunit: Deima_1302; succinate dehydrogenase membrane anchor subunit: Deima_1301.
9) Fumarate <=> (S)-Malate. (S)-Malate <=> Fumarate + H2O (R01082, EC 4.2.1.2). Catalysed by fumarate hydratase, class II: Deima_0672.
10) (S)-Malate <=> Oxaloacetate. (S)-Malate + NAD+ <=> Oxaloacetate + NADH + H+ (R00342, EC 1.1.1.37). Catalysed by malate dehydrogenase: Deima_0786.

## Valine/isoleucine biosynthesis, pyruvate => valine / 2-oxobutanoate => isoleucine (module M00019, complete in this genome)
1) Pyruvate <=> (S)-2-Acetolactate. (S)-2-Acetolactate + CO2 <=> 2 Pyruvate (R00226, EC 2.2.1.6). Catalysed by acetolactate synthase I/II/III large subunit: Deima_1514; acetolactate synthase I/III small subunit: Deima_1513.
2) (S)-2-Acetolactate <=> 3-Hydroxy-3-methyl-2-oxobutanoic acid (R05071, EC 1.1.1.86). Catalysed by ketol-acid reductoisomerase: Deima_1512.
3) 3-Hydroxy-3-methyl-2-oxobutanoic acid => (R)-2,3-Dihydroxy-3-methylbutanoate. (R)-2,3-Dihydroxy-3-methylbutanoate + NADP+ <=> 3-Hydroxy-3-methyl-2-oxobutanoic acid + NADPH + H+ (R04440, EC 1.1.1.86). Catalysed by ketol-acid reductoisomerase: Deima_1512.
  Alternative to steps 2-3: (S)-2-Acetolactate => (R)-2,3-Dihydroxy-3-methylbutanoate. (R)-2,3-Dihydroxy-3-methylbutanoate + NADP+ <=> (S)-2-Acetolactate + NADPH + H+ (R04439, EC 1.1.1.86). Catalysed by ketol-acid reductoisomerase: Deima_1512.
4) (R)-2,3-Dihydroxy-3-methylbutanoate <=> 3-Methyl-2-oxobutanoic acid. (R)-2,3-Dihydroxy-3-methylbutanoate <=> 3-Methyl-2-oxobutanoic acid + H2O (R04441, EC 4.2.1.9). Catalysed by dihydroxy-acid dehydratase: Deima_1505.
5) 3-Methyl-2-oxobutanoic acid <=> L-Valine. L-Valine + 2-Oxoglutarate <=> 3-Methyl-2-oxobutanoic acid + L-Glutamate (R01214, EC 2.6.1.42). Catalysed by branched-chain amino acid aminotransferase: Deima_0375.
6) New starting compound: 2-Oxobutanoate <=> (S)-2-Aceto-2-hydroxybutanoate. Pyruvate + 2-Oxobutanoate <=> (S)-2-Aceto-2-hydroxybutanoate + CO2 (R08648, EC 2.2.1.6). Catalysed by acetolactate synthase I/II/III large subunit: Deima_1514; acetolactate synthase I/III small subunit: Deima_1513.
7) (S)-2-Aceto-2-hydroxybutanoate <=> (R)-3-Hydroxy-3-methyl-2-oxopentanoate (R05069, EC 1.1.1.86). Catalysed by ketol-acid reductoisomerase: Deima_1512.
8) (R)-3-Hydroxy-3-methyl-2-oxopentanoate => (R)-2,3-Dihydroxy-3-methylpentanoate. (R)-2,3-Dihydroxy-3-methylpentanoate + NADP+ <=> (R)-3-Hydroxy-3-methyl-2-oxopentanoate + NADPH + H+ (R05068, EC 1.1.1.86). Catalysed by ketol-acid reductoisomerase: Deima_1512.
9) (R)-2,3-Dihydroxy-3-methylpentanoate <=> (S)-3-Methyl-2-oxopentanoic acid. (R)-2,3-Dihydroxy-3-methylpentanoate <=> (S)-3-Methyl-2-oxopentanoic acid + H2O (R05070, EC 4.2.1.9). Catalysed by dihydroxy-acid dehydratase: Deima_1505.
10) (S)-3-Methyl-2-oxopentanoic acid <=> L-Isoleucine. L-Isoleucine + 2-Oxoglutarate <=> (S)-3-Methyl-2-oxopentanoic acid + L-Glutamate (R02199, EC 2.6.1.42). Catalysed by branched-chain amino acid aminotransferase: Deima_0375.

## De novo purine biosynthesis, PRPP + glutamine => IMP (module M00048, complete in this genome)
1) 5-Phospho-alpha-D-ribose 1-diphosphate + L-Glutamine <=> 5-Phosphoribosylamine. 5-Phosphoribosylamine + Diphosphate + L-Glutamate <=> L-Glutamine + 5-Phospho-alpha-D-ribose 1-diphosphate + H2O (R01072, EC 2.4.2.14). Catalysed by amidophosphoribosyltransferase: Deima_2780.
2) 5-Phosphoribosylamine <=> 5'-Phosphoribosylglycinamide. ATP + 5-Phosphoribosylamine + Glycine <=> ADP + Orthophosphate + 5'-Phosphoribosylglycinamide (R04144, EC 6.3.4.13). Catalysed by phosphoribosylamine---glycine ligase: Deima_2047.
3) 5'-Phosphoribosylglycinamide <=> 5'-Phosphoribosyl-N-formylglycinamide. 10-Formyltetrahydrofolate + 5'-Phosphoribosylglycinamide <=> Tetrahydrofolate + 5'-Phosphoribosyl-N-formylglycinamide (R04325, EC 2.1.2.2). Catalysed by phosphoribosylglycinamide formyltransferase 1: Deima_2048.
4) 5'-Phosphoribosyl-N-formylglycinamide <=> 2-(Formamido)-N1-(5'-phosphoribosyl)acetamidine. ATP + 5'-Phosphoribosyl-N-formylglycinamide + L-Glutamine + H2O <=> ADP + Orthophosphate + 2-(Formamido)-N1-(5'-phosphoribosyl)acetamidine + L-Glutamate (R04463, EC 6.3.5.3). Catalysed by phosphoribosylformylglycinamidine synthase subunit PurS: Deima_2776; phosphoribosylformylglycinamidine synthase subunit PurQ / glutaminase: Deima_2777; phosphoribosylformylglycinamidine synthase subunit PurL: Deima_2779.
5) 2-(Formamido)-N1-(5'-phosphoribosyl)acetamidine <=> Aminoimidazole ribotide. ATP + 2-(Formamido)-N1-(5'-phosphoribosyl)acetamidine <=> ADP + Orthophosphate + Aminoimidazole ribotide (R04208, EC 6.3.3.1). Catalysed by phosphoribosylformylglycinamidine cyclo-ligase: Deima_1334.
6) Aminoimidazole ribotide <=> 5-Carboxyamino-1-(5-phospho-D-ribosyl)imidazole. ATP + Aminoimidazole ribotide + HCO3- <=> ADP + Orthophosphate + 5-Carboxyamino-1-(5-phospho-D-ribosyl)imidazole (R07404, EC 6.3.4.18). Catalysed by 5-(carboxyamino)imidazole ribonucleotide synthase: Deima_3175.
7) 5-Carboxyamino-1-(5-phospho-D-ribosyl)imidazole <=> 1-(5-Phospho-D-ribosyl)-5-amino-4-imidazolecarboxylate (R07405, EC 5.4.99.18). Catalysed by 5-(carboxyamino)imidazole ribonucleotide mutase: Deima_2666, Deima_3174.
8) 1-(5-Phospho-D-ribosyl)-5-amino-4-imidazolecarboxylate <=> 1-(5'-Phosphoribosyl)-5-amino-4-(N-succinocarboxamide)-imidazole. ATP + 1-(5-Phospho-D-ribosyl)-5-amino-4-imidazolecarboxylate + L-Aspartate <=> ADP + Orthophosphate + 1-(5'-Phosphoribosyl)-5-amino-4-(N-succinocarboxamide)-imidazole (R04591, EC 6.3.2.6). Catalysed by phosphoribosylaminoimidazole-succinocarboxamide synthase: Deima_2775.
9) 1-(5'-Phosphoribosyl)-5-amino-4-(N-succinocarboxamide)-imidazole <=> 1-(5'-Phosphoribosyl)-5-amino-4-imidazolecarboxamide. 1-(5'-Phosphoribosyl)-5-amino-4-(N-succinocarboxamide)-imidazole <=> Fumarate + 1-(5'-Phosphoribosyl)-5-amino-4-imidazolecarboxamide (R04559, EC 4.3.2.2). Catalysed by adenylosuccinate lyase: Deima_2606.
10) 1-(5'-Phosphoribosyl)-5-amino-4-imidazolecarboxamide <=> 1-(5'-Phosphoribosyl)-5-formamido-4-imidazolecarboxamide. 10-Formyltetrahydrofolate + 1-(5'-Phosphoribosyl)-5-amino-4-imidazolecarboxamide <=> Tetrahydrofolate + 1-(5'-Phosphoribosyl)-5-formamido-4-imidazolecarboxamide (R04560, EC 2.1.2.3). Catalysed by phosphoribosylaminoimidazolecarboxamide formyltransferase / IMP cyclohydrolase: Deima_1904.
11) 1-(5'-Phosphoribosyl)-5-formamido-4-imidazolecarboxamide <=> IMP. IMP + H2O <=> 1-(5'-Phosphoribosyl)-5-formamido-4-imidazolecarboxamide (R01127, EC 3.5.4.10). Catalysed by phosphoribosylaminoimidazolecarboxamide formyltransferase / IMP cyclohydrolase: Deima_1904.

## Glycolysis (Embden-Meyerhof pathway), glucose => pyruvate (module M00001, complete in this genome)
1) alpha-D-Glucose <=> alpha-D-Glucose 6-phosphate. ATP + alpha-D-Glucose <=> ADP + alpha-D-Glucose 6-phosphate (R01786, EC 2.7.1.2). Catalysed by glucokinase: Deima_2984. Alternatively: Polyphosphate + alpha-D-Glucose <=> Polyphosphate + alpha-D-Glucose 6-phosphate (R02189, EC 2.7.1.63). Catalysed by polyphosphate glucokinase: Deima_2807.
2) alpha-D-Glucose 6-phosphate <=> D-Fructose 6-phosphate. Reaction R13199 (Deima_2445), as in step 9 of module M00004.
3) D-Fructose 6-phosphate <=> D-Fructose 1,6-bisphosphate. ATP + D-Fructose 6-phosphate <=> ADP + D-Fructose 1,6-bisphosphate (R00756, EC 2.7.1.11). Catalysed by 6-phosphofructokinase 1: Deima_0485.
4) D-Fructose 1,6-bisphosphate <=> Glycerone phosphate + D-Glyceraldehyde 3-phosphate (R01068, EC 4.1.2.13). Catalysed by fructose-bisphosphate aldolase, class II: Deima_0047.
5) Glycerone phosphate <=> D-Glyceraldehyde 3-phosphate. D-Glyceraldehyde 3-phosphate <=> Glycerone phosphate (R01015, EC 5.3.1.1). Catalysed by triosephosphate isomerase (TIM): Deima_1818.
6) D-Glyceraldehyde 3-phosphate <=> 3-Phospho-D-glyceroyl phosphate. D-Glyceraldehyde 3-phosphate + Orthophosphate + NAD+ <=> 3-Phospho-D-glyceroyl phosphate + NADH + H+ (R01061, EC 1.2.1.12). Catalysed by glyceraldehyde 3-phosphate dehydrogenase (phosphorylating): Deima_1820.
7) 3-Phospho-D-glyceroyl phosphate <=> 3-Phospho-D-glycerate. ATP + 3-Phospho-D-glycerate <=> ADP + 3-Phospho-D-glyceroyl phosphate (R01512, EC 2.7.2.3). Catalysed by phosphoglycerate kinase: Deima_1819.
8) 3-Phospho-D-glycerate <=> 2-Phospho-D-glycerate. 2-Phospho-D-glycerate <=> 3-Phospho-D-glycerate (R01518, EC 5.4.2.11, 5.4.2.12). Catalysed by 2,3-bisphosphoglycerate-dependent phosphoglycerate mutase: Deima_1195; 2,3-bisphosphoglycerate-independent phosphoglycerate mutase: Deima_0057.
9) 2-Phospho-D-glycerate <=> Phosphoenolpyruvate. 2-Phospho-D-glycerate <=> Phosphoenolpyruvate + H2O (R00658, EC 4.2.1.11). Catalysed by enolase 1/2/3: Deima_0003.
10) Phosphoenolpyruvate <=> Pyruvate. ATP + Pyruvate <=> ADP + Phosphoenolpyruvate (R00200, EC 2.7.1.40). Catalysed by pyruvate kinase: Deima_0004.

## Cobalamin biosynthesis, cobyrinate a,c-diamide => cobalamin (module M00122, complete in this genome)
1) Cob(II)yrinate a,c diamide <=> Adenosyl cobyrinate a,c diamide. 2 ATP + 2 Cob(II)yrinate a,c diamide + [Reduced NADPH---hemoprotein reductase] <=> 2 Triphosphate + 2 Adenosyl cobyrinate a,c diamide + [Oxidized NADPH---hemoprotein reductase] (R12184, EC 2.5.1.17). Catalysed by cob(I)alamin adenosyltransferase: Deima_1679; cob(I)alamin adenosyltransferase: Deima_2096.
2) Adenosyl cobyrinate a,c diamide <=> Adenosyl cobyrinate hexaamide. Adenosyl cobyrinate a,c diamide + 4 L-Glutamine + 4 ATP + 4 H2O <=> Adenosyl cobyrinate hexaamide + 4 L-Glutamate + 4 Orthophosphate + 4 ADP (R05225, EC 6.3.5.10). Catalysed by adenosylcobyric acid synthase: Deima_2093.
3) Adenosyl cobyrinate hexaamide <=> Adenosyl cobinamide. ATP + Adenosyl cobyrinate hexaamide + (R)-1-Aminopropan-2-ol <=> ADP + Orthophosphate + Adenosyl cobinamide (R07302, EC 6.3.1.10). Catalysed by adenosylcobinamide-phosphate synthase: Deima_2095.
4) Adenosyl cobinamide <=> Adenosyl cobinamide phosphate. Adenosyl cobinamide + ATP <=> Adenosyl cobinamide phosphate + ADP (R05221, EC 2.7.1.156). Catalysed by adenosylcobinamide kinase / adenosylcobinamide-phosphate guanylyltransferase: Deima_2091. Alternatively: Adenosyl cobinamide + GTP <=> Adenosyl cobinamide phosphate + GDP (R06558, EC 2.7.1.156). Catalysed by adenosylcobinamide kinase / adenosylcobinamide-phosphate guanylyltransferase: Deima_2091.
